D-Glutamine and D-glutamate metabolism in Lacticaseibacillus rhamnosus
Subsystem of Lactobacillus rhamnosus L34 (Tjmoutinho/Lactobacillus), a genome-scale metabolic model of Lacticaseibacillus rhamnosus. It holds 3 reactions and 3 genes.
The model file names no subsystems; reactions are grouped by the subsystem or pathway that their identifiers have in BiGG, VMH, KEGG or MetaCyc, so a group may be only a fragment of its pathway.

1. glutamate racemase, EC 5.1.1.3
   L-Glutamate ⇌ D-Glutamate  (cytosol)
   Genes: 1390384_._3_._peg_._2881 or 1390384_._3_._peg_._2290

2. UDP-N-acetylmuramoyl-L-alanine:D-glutamate ligase(ADP-forming), EC 6.3.2.9
   ATP + D-Glutamate + UDP-N-acetylmuramoyl-L-alanine → ADP + Phosphate + H+ + UDP-N-acetylmuramoyl-L-alanyl-D-glutamate  (cytosol)
   Genes: 1390384_._3_._peg_._564

3. UDP-N-acetylmuramate:L-alanine ligase (ADP-forming), EC 6.3.2.8
   ATP + L-Alanine + UDP-MurNAc → ADP + Phosphate + H+ + UDP-N-acetylmuramoyl-L-alanine  (cytosol)